A KEGG organism pathway
Organism: Mixta hanseatica (Prokaryotes > Bacteria > Enterobacteria > Mixta)
The steps and any description are KEGG's general ones. This genome's genes are matched to them by orthology.
Only part of this genome's gene assignments is listed here. (part 2 of 2)

## Reaction sequence 9
2. 4-Phospho-D-erythronate <=> 2-Oxo-3-hydroxy-4-phosphobutanoate. 4-Phospho-D-erythronate + NAD+ <=> 2-Oxo-3-hydroxy-4-phosphobutanoate + NADH + H+ (R04210, EC 1.1.1.290). Catalysed by erythronate-4-phosphate dehydrogenase: pdxB (K6958_14150).
3. 2-Oxo-3-hydroxy-4-phosphobutanoate <=> O-Phospho-4-hydroxy-L-threonine. O-Phospho-4-hydroxy-L-threonine + 2-Oxoglutarate <=> 2-Oxo-3-hydroxy-4-phosphobutanoate + L-Glutamate (R05085, EC 2.6.1.52). Catalysed by phosphoserine aminotransferase: serC (K6958_07810).
4. O-Phospho-4-hydroxy-L-threonine => 2-Amino-3-oxo-4-phosphonooxybutyrate. O-Phospho-4-hydroxy-L-threonine + NAD+ <=> 2-Amino-3-oxo-4-phosphonooxybutyrate + NADH + H+ (R05681, EC 1.1.1.262). Catalysed by 4-hydroxythreonine-4-phosphate dehydrogenase: pdxA (K6958_03800).
5. 2-Amino-3-oxo-4-phosphonooxybutyrate => 3-Amino-2-oxopropyl phosphate. 2-Amino-3-oxo-4-phosphonooxybutyrate <=> 3-Amino-2-oxopropyl phosphate + CO2 (R07406, EC 1.1.1.262). Catalysed by 4-hydroxythreonine-4-phosphate dehydrogenase: pdxA.
6. 3-Amino-2-oxopropyl phosphate => Pyridoxine phosphate. 3-Amino-2-oxopropyl phosphate + 1-Deoxy-D-xylulose 5-phosphate <=> Pyridoxine phosphate + Orthophosphate + 2 H2O (R05838, EC 2.6.99.2). Catalysed by pyridoxine 5-phosphate synthase: pdxJ (K6958_15295).
7. Pyridoxine phosphate => Pyridoxal phosphate. Pyridoxine phosphate + Oxygen <=> Hydrogen peroxide + Pyridoxal phosphate (R00278, EC 1.4.3.5). Catalysed by pyridoxamine 5'-phosphate oxidase: pdxH (K6958_10090).

## Reaction sequence 10
1. L-Glutamine => Carbamoyl phosphate. 2 ATP + L-Glutamine + HCO3- + H2O <=> 2 ADP + Orthophosphate + L-Glutamate + Carbamoyl phosphate (R00575, EC 6.3.5.5). Catalysed by carbamoyl-phosphate synthase large subunit: carB (K6958_03760); carbamoyl-phosphate synthase small subunit: carA (K6958_03755).
2. Carbamoyl phosphate => N-Carbamoyl-L-aspartate. Carbamoyl phosphate + L-Aspartate <=> Orthophosphate + N-Carbamoyl-L-aspartate (R01397, EC 2.1.3.2). Catalysed by aspartate carbamoyltransferase catalytic subunit: pyrB (K6958_02770); aspartate carbamoyltransferase regulatory subunit: pyrI (K6958_02765).
3. N-Carbamoyl-L-aspartate => (S)-Dihydroorotate. (S)-Dihydroorotate + H2O <=> N-Carbamoyl-L-aspartate (R01993, EC 3.5.2.3). Catalysed by dihydroorotase: pyrC (K6958_08450), K6958_17765.
4. (S)-Dihydroorotate => Orotate. (S)-Dihydroorotate + Quinone <=> Orotate + Hydroquinone (R01868, EC 1.3.5.2). Catalysed by dihydroorotate dehydrogenase: pyrD (K6958_07955).
5. Orotate + 5-Phospho-alpha-D-ribose 1-diphosphate => Orotidine 5'-phosphate. Orotidine 5'-phosphate + Diphosphate <=> Orotate + 5-Phospho-alpha-D-ribose 1-diphosphate (R01870, EC 2.4.2.10). Catalysed by orotate phosphoribosyltransferase: pyrE (K6958_19780).
6. Orotidine 5'-phosphate => UMP. Orotidine 5'-phosphate <=> UMP + CO2 (R00965, EC 4.1.1.23). Catalysed by orotidine-5'-phosphate decarboxylase: pyrF (K6958_11150).

## Reaction sequence 11
1. UMP <=> UDP. ATP + UMP <=> ADP + UDP (R00158, EC 2.7.4.22). Catalysed by uridylate kinase: pyrH (K6958_04415).
2. UDP <=> UTP. ATP + UDP <=> ADP + UTP (R00156, EC 2.7.4.6). Catalysed by nucleoside-diphosphate kinase: ndk (K6958_15125).
3. UTP => CTP. ATP + UTP + Ammonia <=> ADP + Orthophosphate + CTP (R00571, EC 6.3.4.2). Catalysed by CTP synthase: pyrG (K6958_16370). Alternatively: ATP + UTP + L-Glutamine + H2O <=> ADP + Orthophosphate + CTP + L-Glutamate (R00573, EC 6.3.4.2). Catalysed by CTP synthase: pyrG.
4. CTP <=> CDP. ATP + CDP <=> ADP + CTP (R00570, EC 2.7.4.6). Catalysed by nucleoside-diphosphate kinase: ndk.

## Reaction sequence 12
1. L-Aspartate => Iminoaspartate. L-Aspartate + Oxygen <=> Iminoaspartate + Hydrogen peroxide (R00481, EC 1.4.3.16). Catalysed by L-aspartate oxidase: nadB (K6958_15345).
2. Iminoaspartate => Quinolinate. Quinolinate + 2 H2O + Orthophosphate <=> Iminoaspartate + Glycerone phosphate (R04292, EC 2.5.1.72). Catalysed by quinolinate synthase: nadA (K6958_06965).
3. Quinolinate => Nicotinate D-ribonucleotide. Nicotinate D-ribonucleotide + Diphosphate + CO2 <=> Quinolinate + 5-Phospho-alpha-D-ribose 1-diphosphate (R03348, EC 2.4.2.19). Catalysed by nicotinate-nucleotide pyrophosphorylase (carboxylating): nadC (K6958_04050).
4. Nicotinate D-ribonucleotide => Deamino-NAD+. ATP + Nicotinate D-ribonucleotide <=> Diphosphate + Deamino-NAD+ (R03005, EC 2.7.7.18). Catalysed by nicotinate-nucleotide adenylyltransferase: nadD (K6958_06595).
5. Deamino-NAD+ => NAD+. ATP + Deamino-NAD+ + Ammonia <=> AMP + Diphosphate + NAD+ (R00189, EC 6.3.1.5). Catalysed by NAD+ synthase: nadE (K6958_09700).

## Reaction sequence 13
1. L-Valine <=> 3-Methyl-2-oxobutanoic acid. L-Valine + 2-Oxoglutarate <=> 3-Methyl-2-oxobutanoic acid + L-Glutamate (R01214, EC 2.6.1.42). Catalysed by branched-chain amino acid aminotransferase: ilvE (K6958_19300).
2. 3-Methyl-2-oxobutanoic acid => 2-Dehydropantoate. 5,10-Methylenetetrahydrofolate + 3-Methyl-2-oxobutanoic acid + H2O <=> Tetrahydrofolate + 2-Dehydropantoate (R01226, EC 2.1.2.11). Catalysed by 3-methyl-2-oxobutanoate hydroxymethyltransferase: panB (K6958_04260).
3. 2-Dehydropantoate => (R)-Pantoate. (R)-Pantoate + NADP+ <=> 2-Dehydropantoate + NADPH + H+ (R02472, EC 1.1.1.169). Catalysed by 2-dehydropantoate 2-reductase: panE (K6958_05870).
4. New starting compound: L-Aspartate => beta-Alanine. L-Aspartate <=> beta-Alanine + CO2 (R00489, EC 4.1.1.11). Catalysed by aspartate 1-decarboxylase: panD (K6958_04250).
5. (R)-Pantoate + beta-Alanine => Pantothenate. ATP + (R)-Pantoate + beta-Alanine <=> AMP + Diphosphate + Pantothenate (R02473, EC 6.3.2.1). Catalysed by pantoate--beta-alanine ligase: panC (K6958_04255).

## Reaction sequence 14
1. Pantothenate => D-4'-Phosphopantothenate. ATP + Pantothenate <=> ADP + D-4'-Phosphopantothenate (R03018, EC 2.7.1.33). Catalysed by type I pantothenate kinase: coaA (K6958_18865).
2. D-4'-Phosphopantothenate => (R)-4'-Phosphopantothenoyl-L-cysteine. CTP + D-4'-Phosphopantothenate + L-Cysteine <=> CMP + Diphosphate + (R)-4'-Phosphopantothenoyl-L-cysteine (R04231, EC 6.3.2.5). Catalysed by phosphopantothenoylcysteine decarboxylase / phosphopantothenate---cysteine ligase: coaBC (K6958_19765).
3. (R)-4'-Phosphopantothenoyl-L-cysteine => Pantetheine 4'-phosphate. (R)-4'-Phosphopantothenoyl-L-cysteine <=> Pantetheine 4'-phosphate + CO2 (R03269, EC 4.1.1.36). Catalysed by phosphopantothenoylcysteine decarboxylase / phosphopantothenate---cysteine ligase: coaBC.
4. Pantetheine 4'-phosphate => Dephospho-CoA. ATP + Pantetheine 4'-phosphate <=> Diphosphate + Dephospho-CoA (R03035, EC 2.7.7.3). Catalysed by pantetheine-phosphate adenylyltransferase: coaD (K6958_19740).
5. Dephospho-CoA => CoA. ATP + Dephospho-CoA <=> ADP + CoA (R00130, EC 2.7.1.24). Catalysed by dephospho-CoA kinase: coaE (K6958_04025).

## Reaction sequence 15
1. Pimeloyl-[acyl-carrier protein] => 8-Amino-7-oxononanoate. Pimeloyl-[acyl-carrier protein] + L-Alanine <=> 8-Amino-7-oxononanoate + Acyl-carrier protein + CO2 (R10124, EC 2.3.1.47). Catalysed by 8-amino-7-oxononanoate synthase: bioF (K6958_07095).
2. New starting compound: Pimeloyl-CoA => 8-Amino-7-oxononanoate. Pimeloyl-CoA + L-Alanine <=> 8-Amino-7-oxononanoate + CoA + CO2 (R03210, EC 2.3.1.47). Catalysed by 8-amino-7-oxononanoate synthase: bioF.
3. 8-Amino-7-oxononanoate => 7,8-Diaminononanoate. S-Adenosyl-L-methionine + 8-Amino-7-oxononanoate <=> S-Adenosyl-4-methylthio-2-oxobutanoate + 7,8-Diaminononanoate (R03231, EC 2.6.1.62). Catalysed by adenosylmethionine---8-amino-7-oxononanoate aminotransferase: bioA (K6958_07085).
4. 7,8-Diaminononanoate => Dethiobiotin. ATP + 7,8-Diaminononanoate + CO2 <=> ADP + Orthophosphate + Dethiobiotin (R03182, EC 6.3.3.3). Catalysed by dethiobiotin synthetase: bioD (K6958_07105), bioD (K6958_10275).
5. Dethiobiotin => Biotin. Dethiobiotin + Sulfur donor + 2 S-Adenosyl-L-methionine + 2 e- + 2 H+ <=> Biotin + 2 L-Methionine + 2 5'-Deoxyadenosine (R01078, EC 2.8.1.6). Catalysed by biotin synthase: bioB (K6958_07090).

## Reaction sequence 16
1. GTP => (8S)-3',8-Cyclo-7,8-dihydroguanosine 5'-triphosphate. GTP + S-Adenosyl-L-methionine + Reduced acceptor <=> (8S)-3',8-Cyclo-7,8-dihydroguanosine 5'-triphosphate + 5'-Deoxyadenosine + L-Methionine + Acceptor (R09394, EC 4.1.99.22). Catalysed by GTP 3',8-cyclase: moaA (K6958_07125).
2. (8S)-3',8-Cyclo-7,8-dihydroguanosine 5'-triphosphate => Precursor Z. (8S)-3',8-Cyclo-7,8-dihydroguanosine 5'-triphosphate + H2O <=> Precursor Z + Diphosphate (R11372, EC 4.6.1.17). Catalysed by cyclic pyranopterin monophosphate synthase: moaC (K6958_07135).
3. Precursor Z => Molybdopterin. Precursor Z + 2 Thiocarboxy-[sulfur-carrier protein] <=> Molybdopterin + 2 Sulfur-carrier protein (R09395, EC 2.8.1.12). Catalysed by molybdopterin synthase catalytic subunit: moaE (K6958_07145).
4. Molybdopterin => Adenylated molybdopterin. ATP + Molybdopterin <=> Diphosphate + Adenylated molybdopterin (R09726, EC 2.7.7.75). Catalysed by molybdopterin adenylyltransferase: moaB (K6958_07130); molybdopterin adenylyltransferase: mog (K6958_03675).
5. Adenylated molybdopterin => Molybdoenzyme molybdenum cofactor. Adenylated molybdopterin + Molybdate <=> Molybdoenzyme molybdenum cofactor + AMP + H2O (R09735, EC 2.10.1.1). Catalysed by molybdopterin molybdotransferase: moeA (K6958_07470).

## Reaction sequence 17
1. IMP => N6-(1,2-Dicarboxyethyl)-AMP. GTP + IMP + L-Aspartate <=> GDP + Orthophosphate + N6-(1,2-Dicarboxyethyl)-AMP (R01135, EC 6.3.4.4). Catalysed by adenylosuccinate synthase: K6958_17950.
2. N6-(1,2-Dicarboxyethyl)-AMP => AMP. N6-(1,2-Dicarboxyethyl)-AMP <=> Fumarate + AMP (R01083, EC 4.3.2.2). Catalysed by adenylosuccinate lyase: purB (K6958_08810).
3. AMP => ADP. ATP + AMP <=> 2 ADP (R00127, EC 2.7.4.3). Catalysed by adenylate kinase: adk (K6958_06100).
4. ADP => ATP. ATP + NDP <=> ADP + Nucleoside triphosphate (R00331, EC 2.7.4.6). Catalysed by nucleoside-diphosphate kinase: ndk.

## Reaction sequence 18
1. Octanoyl-[acp] => [Lipoyl-carrier protein E2]-N6-octanoyl-L-lysine. Octanoyl-[acp] + Lipoyl-carrier protein E2 <=> [Lipoyl-carrier protein E2]-N6-octanoyl-L-lysine + Acyl-carrier protein (R12427, EC 2.3.1.181). Catalysed by lipoyl(octanoyl) transferase: lipB (K6958_06555).
2. [Lipoyl-carrier protein E2]-N6-octanoyl-L-lysine => Enzyme N6-(dihydrolipoyl)lysine. [Lipoyl-carrier protein E2]-N6-octanoyl-L-lysine + [Fe-S] cluster scaffold protein carrying a [4Fe-4S]2+ cluster + 2 S-Adenosyl-L-methionine + 2 Reduced [2Fe-2S] ferredoxin + 8 H+ <=> Enzyme N6-(dihydrolipoyl)lysine + [Fe-S] cluster scaffold protein + 2 Hydrogen sulfide + 4 Fe2+ + 2 L-Methionine + 2 5'-Deoxyadenosine + 2 Oxidized [2Fe-2S] ferredoxin (R12423, EC 2.8.1.8). Catalysed by lipoyl synthase: lipA (K6958_06550).
3. From the substrate of step 1: Octanoyl-[acp] => [Glycine cleavage system H]-N6-octanoyl-L-lysine. Octanoyl-[acp] + Glycine cleavage system H <=> [Glycine cleavage system H]-N6-octanoyl-L-lysine + Acyl-carrier protein (R12428, EC 2.3.1.181). Catalysed by lipoyl(octanoyl) transferase: lipB.
4. [Glycine cleavage system H]-N6-octanoyl-L-lysine => Dihydrolipoylprotein. [Glycine cleavage system H]-N6-octanoyl-L-lysine + [Fe-S] cluster scaffold protein carrying a [4Fe-4S]2+ cluster + 2 S-Adenosyl-L-methionine + 2 Reduced [2Fe-2S] ferredoxin + 8 H+ <=> Dihydrolipoylprotein + [Fe-S] cluster scaffold protein + 2 Hydrogen sulfide + 4 Fe2+ + 2 L-Methionine + 2 5'-Deoxyadenosine + 2 Oxidized [2Fe-2S] ferredoxin (R12424, EC 2.8.1.8). Catalysed by lipoyl synthase: lipA.

## Reaction sequence 19
1. L-Glutamate => gamma-L-Glutamyl-L-cysteine. ATP + L-Glutamate + L-Cysteine <=> ADP + Orthophosphate + gamma-L-Glutamyl-L-cysteine (R00894, EC 6.3.2.2). Catalysed by glutamate---cysteine ligase: gshA (K6958_16180).
2. gamma-L-Glutamyl-L-cysteine => Glutathione. ATP + gamma-L-Glutamyl-L-cysteine + Glycine <=> ADP + Orthophosphate + Glutathione (R00497, EC 6.3.2.3). Catalysed by glutathione synthase: gshB (K6958_16965).

## Reaction sequence 20 (genes listed for only part of it)
1. Tetrahydrofolate => 5,10-Methylenetetrahydrofolate. 5,10-Methylenetetrahydrofolate + Glycine + H2O <=> Tetrahydrofolate + L-Serine (R00945, EC 2.1.2.1). Catalysed by glycine hydroxymethyltransferase: K6958_15225.
2. 5,10-Methylenetetrahydrofolate <=> 5,10-Methenyltetrahydrofolate. 5,10-Methylenetetrahydrofolate + NADP+ <=> 5,10-Methenyltetrahydrofolate + NADPH (R01220, EC 1.5.1.5). Catalysed by methylenetetrahydrofolate dehydrogenase (NADP+) / methenyltetrahydrofolate cyclohydrolase: folD (K6958_06230).
3. 5,10-Methenyltetrahydrofolate <=> 10-Formyltetrahydrofolate. 5,10-Methenyltetrahydrofolate + H2O <=> 10-Formyltetrahydrofolate + H+ (R01655, EC 3.5.4.9). Catalysed by methylenetetrahydrofolate dehydrogenase (NADP+) / methenyltetrahydrofolate cyclohydrolase: folD.
4. 10-Formyltetrahydrofolate => Tetrahydrofolate. Reaction R00943.

## Further reactions
  Cob(II)yrinate a,c diamide => Adenosyl cobyrinate a,c diamide. 2 ATP + 2 Cob(II)yrinate a,c diamide + [Reduced NADPH---hemoprotein reductase] <=> 2 Triphosphate + 2 Adenosyl cobyrinate a,c diamide + [Oxidized NADPH---hemoprotein reductase] (R12184, EC 2.5.1.17). Catalysed by cob(I)alamin adenosyltransferase: cobO (K6958_11215).
  Coproporphyrin III => Fe-coproporphyrin III. Fe-coproporphyrin III + 2 H+ <=> Coproporphyrin III + Fe2+ (R11329, EC 4.99.1.9). Catalysed by protoporphyrin/coproporphyrin ferrochelatase: hemH.
  D-Fructose 6-phosphate => D-Mannose 6-phosphate. D-Mannose 6-phosphate <=> D-Fructose 6-phosphate (R00772, EC 5.3.1.8). Catalysed by mannose-6-phosphate isomerase: manA (K6958_10245), K6958_12655.
  D-Glucose 1-phosphate => UDP-glucose. UTP + D-Glucose 1-phosphate <=> Diphosphate + UDP-glucose (R00289, EC 2.7.7.9). Catalysed by UTP--glucose-1-phosphate uridylyltransferase: galU (K6958_11390), galF (K6958_13180).
  UDP-glucose => UDP-glucuronate. UDP-glucose + H2O + 2 NAD+ <=> UDP-glucuronate + 2 NADH + 2 H+ (R00286, EC 1.1.1.22). Catalysed by UDPglucose 6-dehydrogenase: K6958_11385.
  Thiamin monophosphate => Thiamine. Thiamin monophosphate + H2O <=> Thiamine + Orthophosphate (R02135, EC 3.1.3.1). Catalysed by alkaline phosphatase: phoA.
  8-Amino-7-(carboxyamino)nonanoate => Dethiobiotin. 8-Amino-7-(carboxyamino)nonanoate + ATP <=> Dethiobiotin + ADP + Orthophosphate (R12934, EC 6.3.3.3). Catalysed by dethiobiotin synthetase: bioD.
  Chorismate => 4-Amino-4-deoxychorismate. Chorismate + L-Glutamine <=> 4-Amino-4-deoxychorismate + L-Glutamate (R01716, EC 2.6.1.85). Catalysed by para-aminobenzoate synthetase component II: K6958_01800; para-aminobenzoate synthetase component I: pabB (K6958_11625).
  4-Amino-4-deoxychorismate => 4-Aminobenzoate. 4-Amino-4-deoxychorismate <=> 4-Aminobenzoate + Pyruvate (R05553, EC 4.1.3.38). Catalysed by 4-amino-4-deoxychorismate lyase: pabC (K6958_08610).
  Phylloquinone => Phylloquinol. Phylloquinone + NADH + H+ <=> Phylloquinol + NAD+ (R03816, EC 1.6.5.2). Catalysed by NAD(P)H dehydrogenase (quinone): K6958_09005; NAD(P)H dehydrogenase (quinone): wrbA (K6958_08115).
  Heme => Heme O. Heme + H2O + trans,trans-Farnesyl diphosphate <=> Heme O + Diphosphate (R07411, EC 2.5.1.141). Catalysed by heme o synthase: cyoE (K6958_05885).
  GTP => 7,8-Dihydroneopterin 3'-triphosphate. GTP + H2O <=> 7,8-Dihydroneopterin 3'-triphosphate + Formate (R00424, EC 3.5.4.16). Catalysed by GTP cyclohydrolase IA: folE.
  7,8-Dihydroneopterin 3'-triphosphate => 6-Pyruvoyltetrahydropterin. 7,8-Dihydroneopterin 3'-triphosphate <=> 6-Pyruvoyltetrahydropterin + Triphosphate (R04286, EC 4.2.3.12). Catalysed by 6-pyruvoyltetrahydropterin/6-carboxytetrahydropterin synthase: queD (K6958_16345).
  4-Methyl-5-(2-phosphooxyethyl)thiazole + 4-Amino-5-hydroxymethyl-2-methylpyrimidine diphosphate => Thiamin monophosphate. 4-Amino-5-hydroxymethyl-2-methylpyrimidine diphosphate + 4-Methyl-5-(2-phosphooxyethyl)thiazole <=> Diphosphate + Thiamin monophosphate (R03223, EC 2.5.1.3). Catalysed by thiamine-phosphate pyrophosphorylase: thiE.
  Menaquinone => Menaquinol. Menaquinone + H+ + NADH <=> Menaquinol + NAD+ (R02964, EC 1.6.5.2). Catalysed by NAD(P)H dehydrogenase (quinone): K6958_09005; NAD(P)H dehydrogenase (quinone): wrbA.
  NAD+ => NADP+. ATP + NAD+ <=> ADP + NADP+ (R00104, EC 2.7.1.23). Catalysed by NAD+ kinase: nadK (K6958_15375).
  Dihydrofolate <=> Folate. Dihydrofolate + NAD+ <=> Folate + NADH + H+ (R02235, EC 1.5.1.3). Catalysed by dihydrofolate reductase: folA.
  Folate => Tetrahydrofolate. Tetrahydrofolate + 2 NAD+ <=> Folate + 2 NADH + 2 H+ (R00937, EC 1.5.1.3). Catalysed by dihydrofolate reductase: folA.
  Tetrahydrofolate <=> THF-L-glutamate. ATP + Tetrahydrofolate + L-Glutamate <=> ADP + Orthophosphate + THF-L-glutamate (R00942, EC 6.3.2.17). Catalysed by dihydrofolate synthase / folylpolyglutamate synthase: folC.
  Folate => Tetrahydrofolate. Tetrahydrofolate + 2 NADP+ <=> Folate + 2 NADPH + 2 H+ (R00940, EC 1.5.1.3). Catalysed by dihydrofolate reductase: folA.
  Dihydrofolate <=> Folate. Dihydrofolate + NADP+ <=> Folate + NADPH + H+ (R02236, EC 1.5.1.3). Catalysed by dihydrofolate reductase: folA.
  UDP-glucuronate <=> UDP-D-galacturonate (R01385, EC 5.1.3.6). Catalysed by UDP-glucuronate 4-epimerase: K6958_11380.
  4-Amino-5-hydroxymethyl-2-methylpyrimidine => 4-Amino-2-methyl-5-(phosphooxymethyl)pyrimidine. ATP + 4-Amino-5-hydroxymethyl-2-methylpyrimidine <=> ADP + 4-Amino-2-methyl-5-(phosphooxymethyl)pyrimidine (R03471, EC 2.7.1.49). Catalysed by hydroxymethylpyrimidine/phosphomethylpyrimidine kinase: thiD.
  5-(2-Hydroxyethyl)-4-methylthiazole => 4-Methyl-5-(2-phosphooxyethyl)thiazole. ATP + 5-(2-Hydroxyethyl)-4-methylthiazole <=> ADP + 4-Methyl-5-(2-phosphooxyethyl)thiazole (R04448, EC 2.7.1.50). Catalysed by hydroxyethylthiazole kinase: thiM (K6958_13355).
  Enzyme N6-(dihydrolipoyl)lysine <=> Enzyme N6-(lipoyl)lysine. Enzyme N6-(dihydrolipoyl)lysine + NAD+ <=> Enzyme N6-(lipoyl)lysine + NADH + H+ (R07618, EC 1.8.1.4). Catalysed by dihydrolipoyl dehydrogenase: lpdA (K6958_04100).
  Pyridoxal <=> Pyridoxal phosphate. ATP + Pyridoxal <=> ADP + Pyridoxal phosphate (R00174, EC 2.7.1.35). Catalysed by pyridoxine kinase: pdxY (K6958_10100).
  L-Methionine => S-Adenosyl-L-methionine. Orthophosphate + Diphosphate + S-Adenosyl-L-methionine <=> ATP + L-Methionine + H2O (R00177, EC 2.5.1.6). Catalysed by S-adenosylmethionine synthetase: metK (K6958_16940).
  Nicotinamide => Nicotinate. Nicotinamide + H2O <=> Nicotinate + Ammonia (R01268, EC 3.5.1.19). Catalysed by nicotinamidase/pyrazinamidase: pncA (K6958_11455).
  Nicotinate => Nicotinate D-ribonucleotide. Nicotinate D-ribonucleotide + Diphosphate + ADP + Orthophosphate <=> Nicotinate + 5-Phospho-alpha-D-ribose 1-diphosphate + ATP + H2O + H+ (R01724, EC 6.3.4.21). Catalysed by nicotinate phosphoribosyltransferase: pncB (K6958_07920).
  Cob(I)alamin => Cobamide coenzyme. ATP + Cob(I)alamin <=> Triphosphate + Cobamide coenzyme (R01492, EC 2.5.1.17). Catalysed by cob(I)alamin adenosyltransferase: cobO.
  Pyridoxine <=> Pyridoxine phosphate. ATP + Pyridoxine <=> ADP + Pyridoxine phosphate (R01909, EC 2.7.1.35). Catalysed by pyridoxine kinase: pdxY.
  L-Cysteine => [Enzyme]-S-sulfanylcysteine. [Enzyme]-cysteine + L-Cysteine <=> [Enzyme]-S-sulfanylcysteine + L-Alanine (R07460, EC 2.8.1.7). Catalysed by cysteine desulfurase: K6958_15185.
  7,8-Dihydrobiopterin => Tetrahydrobiopterin. Tetrahydrobiopterin + NADP+ <=> 7,8-Dihydrobiopterin + NADPH + H+ (R11765, EC 1.5.1.3). Catalysed by dihydrofolate reductase: folA.
  THF-polyglutamate <=> THF-polyglutamate. ATP + THF-polyglutamate(n) + L-Glutamate <=> ADP + Orthophosphate + THF-polyglutamate(n+1) (R04241, EC 6.3.2.17). Catalysed by dihydrofolate synthase / folylpolyglutamate synthase: folC.

Name of this pathway: Biosynthesis of cofactors - Mixta hanseatica
KEGG pathway mhan01240

## Modules complete in this genome
  Riboflavin biosynthesis, plants and bacteria, GTP => riboflavin/FMN/FAD (M00125)
  Tetrahydrofolate biosynthesis, GTP => THF (M00126)
  Thiamine biosynthesis, prokaryotes, AIR (+ DXP/tyrosine) => TMP/TPP (M00127)
  Adenine ribonucleotide biosynthesis, IMP => ADP,ATP (M00049)
  De novo pyrimidine biosynthesis, glutamine (+ PRPP) => UMP (M00051)
  Pyrimidine ribonucleotide biosynthesis, UMP => UDP/UTP,CDP/CTP (M00052)
  NAD biosynthesis, aspartate => quinolinate => NAD (M00115)
  Menaquinone biosynthesis, chorismate (+ polyprenyl-PP) => menaquinol (M00116)
  Ubiquinone biosynthesis, prokaryotes, chorismate (+ polyprenyl-PP) => ubiquinol (M00117)
  Glutathione biosynthesis, glutamate => glutathione (M00118)
  Pantothenate biosynthesis, valine/L-aspartate => pantothenate (M00119)
  Coenzyme A biosynthesis, pantothenate => CoA (M00120)
  Heme biosynthesis, plants and bacteria, glutamate => heme (M00121)
  Biotin biosynthesis, pimeloyl-ACP/CoA => biotin (M00123)
  Pyridoxal phosphate biosynthesis, erythrose-4P => pyridoxal-P (M00124)
  Pimeloyl-ACP biosynthesis, BioC-BioH pathway, malonyl-ACP => pimeloyl-ACP (M00572)
  Siroheme biosynthesis, glutamyl-tRNA => siroheme (M00846)
  Lipoic acid biosynthesis, plants and bacteria, octanoyl-ACP => dihydrolipoyl-E2/H (M00881)
  Molybdenum cofactor biosynthesis, GTP => molybdenum cofactor (M00880)
